AGORA2 Klebsiella pneumoniae UHKPC27: O-glycan degradation
Organism: Klebsiella pneumoniae UHKPC27
5 reactions and 7 genes.
Reactions are grouped by the subsystem they have in other AGORA2 strains.

1. GD1b synthase
   CMP-N-acetyl-beta-neuraminate(2-) + ganglioside GM1 ⇌ CMP + GD1b + H+  (cytoplasm)
   Genes: HK58_RS25995 or WP_004144656.1

2. GD2 synthase
   N-Acetyl-D-galactosaminyl-1,4-beta-N-acetylneuraminyl-2,3-alpha-D- galactosyl-1,4-beta-D-glucosylceramide + CMP-N-acetyl-beta-neuraminate(2-) ⇌ CMP + GD2 + H+  (cytoplasm)
   Genes: HK58_RS25995 or WP_004144656.1

3. GQ1 synthase
   CMP-N-acetyl-beta-neuraminate(2-) + GT1a ⇌ CMP + GQ1 + H+  (cytoplasm)
   Genes: WP_004144656.1 or HK58_RS25995

4. GT1b synthase
   CMP-N-acetyl-beta-neuraminate(2-) + N-acetylneuraminosyl-D-galactosyl-N-acetyl-D-galactosaminyl-(N-acetylneuraminosyl)-D-galactosyl-D-glucosylceramide dianion ⇌ CMP + GT1b + H+  (cytoplasm)
   Genes: WP_004144656.1 or HK58_RS25995

5. Sialidase, Cytosol (Neu2)
   GT1b + H2O → N-acetylneuraminate + GD1b  (cytoplasm)
   Genes: HK58_RS16750 or HK58_RS02765 or HK58_RS00280 or WP_004151964.1 or WP_002912825.1

Genes: HK58_RS25995, WP_004144656.1, HK58_RS16750, HK58_RS02765, HK58_RS00280, WP_004151964.1, WP_002912825.1